GCF_000203855.3_ASM20385v3_genomic (zimmmermann-kogadeeva-group/GEMsembler): streptomycin biosynthesis
Organism: an organism or community that the file does not name
6 reactions and 2 genes.

reaction | equation | compartment | EC | gene rule | PMID
rxn00704_c0: alpha-D-Glucose 1-phosphate 1,6-phosphomutase | Glucose-1-phosphate ⇌ D-glucose-6-phosphate | cytosol | 5.4.2.2, 2.7.5.1 | NC_004567.2_697952_699523 | -
rxn00778_c0: D-Ribose 1,5-phosphomutase | Ribose 1-phosphate ⇌ ribose-5-phosphate | cytosol | 5.4.2.2, 2.7.5.1 | NC_004567.2_697952_699523 | -
rxn00879_c0: myo-Inositol:NAD+ 2-oxidoreductase | NAD + L-Inositol ⇌ H+ + NADH + 2-Inosose | cytosol | 1.1.1.18 | NC_004567.2_3224358_3223354 | -
rxn02379_c0: alpha-D-Hexose 1-phosphate 1,6-phosphomutase | alpha-D-Hexose 1-phosphate ⇌ alpha-D-Hexose 6-phosphate | cytosol | 5.4.2.2, 2.7.5.1 | NC_004567.2_697952_699523 | -
rxn12204_c0: alpha-D-glucose 1,6-phosphomutase | Glucose-1-phosphate ⇌ beta-D-Glucose 6-phosphate | cytosol | 5.4.2.2, 2.7.5.1 | NC_004567.2_697952_699523 | -
rxn15115_c0: D-Ribose 1,5-phosphomutase | Ribose 1-phosphate ⇌ alpha-D-Ribose 5-phosphate | cytosol | 5.4.2.2, 2.7.5.1 | NC_004567.2_697952_699523 | -

Genes: NC_004567.2_697952_699523, NC_004567.2_3224358_3223354